Vitamin B6 metabolism in an organism or community that the file does not name
Subsystem of Mageeibacillus_0 (cgj-tang/MAMBO_MCMC_run), a genome-scale metabolic model of an organism or community that the file does not name. It holds 4 reactions and 3 genes.
The model file names no subsystems; reactions are grouped by the subsystem or pathway that their identifiers have in BiGG, VMH, KEGG or MetaCyc, so a group may be only a fragment of its pathway.

reaction | equation | compartment | EC | gene rule | PMID
O-Phospho-4-hydroxy-L-threonine phospho-lyase (adding water) | H2O + 4-(Phosphonooxy)-threonine -> Phosphate + H+ + 4-Hydroxy-L-threonine | cytosol_0 | 4.2.3.1 | kb|g.3028.peg.1566 | -
rxn05144 | L-Glutamine + Glyceraldehyde3-phosphate + D-Ribulose5-phosphate -> 3 H2O + Phosphate + Pyridoxal phosphate + L-Glutamate + 2 H+ | cytosol_0 | - | kb|g.3028.peg.1118 | -
D-erythrose 4-phosphate:NAD+ oxidoreductase | H2O + NAD + D-Erythrose4-phosphate -> NADH + 2 H+ + 4-Phosphoerythronate | cytosol_0 | 1.2.1.72 | kb|g.3028.peg.979 | -
rxn05116 | H+ + 2-Amino-3-oxo-4-phosphonooxybutyrate -> CO2 + 3-Amino-2-oxopropyl phosphate | cytosol_0 | - | unknown gene | -